Thiamine metabolism in Tropheryma whipplei TW08/27
Subsystem of 218496.4 (emmamglass/PATHGENN), a genome-scale metabolic model of Tropheryma whipplei TW08/27. It holds 4 reactions and 4 genes.
The model file names no subsystems; reactions are grouped by the subsystem or pathway that their identifiers have in BiGG, VMH, KEGG or MetaCyc, so a group may be only a fragment of its pathway.
The model names genes by KEGG entries, such as twh:TWT_484. These are probably homologs, not this organism's own genes.

reaction | equation | compartment | EC | gene rule | PMID
rxn27845_c: 1-Deoxy-D-Xylulose-5-Phosphate Synthase | Pyruvate + H+ + Glyceraldehyde3-phosphate → 1-deoxy-D-xylulose5-phosphate + CO2 | cytosol | 2.2.1.7 | twh:TWT_484 | -
rxn33098_c: Rxnqt-4191.D | Thiamine phosphate + H2O → Thiamin + Phosphate + H+ | cytosol | 3.1.3.-, 3.1.3.100, 3.1.3.2 | psuu:Psuf_007680 or llm:llmg_1854 | -
rxn32226_c: Thiamine Pyrophosphokinase | ATP + Thiamin ⇌ AMP + TPP + H+ | cytosol | 2.7.6.2 | twh:TWT_008 | -
rxn31790_c: Thiamin Diphosphate Phosphohydrolase | H2O + TPP ⇌ Phosphate + H+ + Thiamine phosphate | cytosol | 3.6.1.15 | psuu:Psuf_007680 | -